Glycolysis / Gluconeogenesis in Bacteroides eggerthii
Subsystem of 28111.0 (lanl/friendlyNets), a genome-scale metabolic model of Bacteroides eggerthii. It holds 14 reactions and 17 genes.
The model file names no subsystems; reactions are grouped by the subsystem or pathway that their identifiers have in BiGG, VMH, KEGG or MetaCyc, so a group may be only a fragment of its pathway.

reaction | equation | compartment | EC | gene rule | PMID
ATP:oxaloacetate carboxy-lyase (transphosphorylating;phosphoenolpyruvate-forming) | Oxaloacetate + ATP → CO2 + Phosphoenolpyruvate + ADP | cytosol | 4.1.1.49 | QRQ49386.1 | -
2-phospho-D-glycerate hydro-lyase (phosphoenolpyruvate-forming) | 2-Phospho-D-glycerate ⇌ H2O + Phosphoenolpyruvate | cytosol | 4.2.1.11 | QRQ48136.1 | -
Acetate:CoA ligase (ADP-forming) | Acetate + ATP + CoA → ADP + Phosphate + Acetyl-CoA | cytosol | 6.2.1.13 | QRQ49367.1 | -
ATP:pyruvate 2-O-phosphotransferase | ATP + Pyruvate → ADP + Phosphoenolpyruvate + H+ | cytosol | 2.7.1.40 | QRQ49373.1 | -
D-Glyceraldehyde-3-phosphate:NAD+ oxidoreductase(phosphorylating) | NAD + Phosphate + Glyceraldehyde3-phosphate ⇌ 1,3-Bisphospho-D-glycerate + NADH + H+ | cytosol | 1.2.1.12, 1.2.1.59 | QRQ48339.1 | -
ATP:3-phospho-D-glycerate 1-phosphotransferase | ATP + 3-Phosphoglycerate ⇌ ADP + 1,3-Bisphospho-D-glycerate | cytosol | 2.7.2.3 | QRQ50377.1 | -
beta-D-Glucose 6-phosphate ketol-isomerase | beta-D-Glucose 6-phosphate ⇌ D-fructose-6-phosphate | cytosol | 5.3.1.9 | QRQ49775.1 | -
D-glyceraldehyde-3-phosphate aldose-ketose-isomerase | Glyceraldehyde3-phosphate ⇌ Glycerone-phosphate | cytosol | 5.3.1.1 | QRQ49685.1 | -
2-Phospho-D-glycerate 2,3-phosphomutase | 2-Phospho-D-glycerate ⇌ 3-Phosphoglycerate | cytosol | 5.4.2.1, 5.4.2.11, 5.4.2.12 | QRQ49101.1 | -
Ethanol:NAD+ oxidoreductase | Ethanol + NAD ⇌ NADH + H+ + Acetaldehyde | cytosol | 1.1.1.1, 1.1.1.71 | QRQ47791.1 | -
pyruvate:thiamin diphosphate acetaldehydetransferase (decarboxylating) | Pyruvate + TPP + H+ → 2-Hydroxyethyl-ThPP + CO2 | cytosol | 1.2.4.1, 2.2.1.6, 4.1.1.1 | QRQ49829.1 and QRQ49828.1 | -
Acetate:CoA ligase (AMP-forming) | ATP + CoA + Acetate → PPi + AMP + Acetyl-CoA + H+ | cytosol | 6.2.1.1 | QRQ48935.1 | -
alpha-D-Glucose 1-phosphate 1,6-phosphomutase | Glucose-1-phosphate ⇌ D-glucose-6-phosphate | cytosol | 5.4.2.2, 5.4.2.5 | QRQ47297.1 | -
D-glucose 1-epimerase | D-Glucose ⇌ beta-D-Glucose | cytosol | 5.1.3.3 | QRQ49782.1 or QRQ48069.1 or QRQ48080.1 | -

Genes: QRQ49386.1, QRQ49367.1, QRQ49373.1, QRQ48339.1, QRQ49775.1, QRQ49685.1, QRQ50377.1, QRQ49101.1, QRQ47791.1, QRQ49829.1, QRQ49828.1, QRQ48136.1, QRQ48935.1, QRQ47297.1, QRQ49782.1, QRQ48069.1, QRQ48080.1